One subsystem of m9-EX_fru_e:10.0-deletion_CraContext_Model (extrevaro/e-merlin), a genome-scale metabolic model of Escherichia coli str. K-12 substr. MG1655: 8 reactions and 35 genes.
The model file names no subsystems; reactions are grouped by the subsystem or pathway that their identifiers have in BiGG, VMH, KEGG or MetaCyc, so a group may be only a fragment of its pathway.

reaction | equation | compartment | EC | gene rule | PMID
Acetate kinase | Acetate + ATP C10H12N5O13P3 ⇌ Acetyl phosphate + ADP C10H12N5O10P2 | cytosol | 2.7.2.1, 2.7.2.15 | purT or ackA or tdcD | -
Phosphotransacetylase | Acetyl-CoA + Phosphate ⇌ Acetyl phosphate + Coenzyme A | cytosol | 2.3.1.8 | pta or eutD | -
Alcohol dehydrogenase (ethanol) | Ethanol + Nicotinamide adenine dinucleotide ⇌ Acetaldehyde + H+ + Nicotinamide adenine dinucleotide - reduced | cytosol | 1.1.1.1, 1.1.1.71 | frmA or adhE or adhP | -
Acetaldehyde dehydrogenase (acetylating) | Acetaldehyde + Coenzyme A + Nicotinamide adenine dinucleotide ⇌ Acetyl-CoA + H+ + Nicotinamide adenine dinucleotide - reduced | cytosol | 1.2.1.10 | mhpF or adhE | -
D-lactate dehydrogenase | D-Lactate + Nicotinamide adenine dinucleotide ⇌ H+ + Nicotinamide adenine dinucleotide - reduced + Pyruvate | cytosol | 1.1.1.28 | ldhA or dld | -
Pyruvate formate lyase | Coenzyme A + Pyruvate → Acetyl-CoA + Formate | cytosol | 2.3.1.54 | (pflA and pflB) or (pflA and tdcE) or (pflD and pflC) or (pflA and pflB and grcA) | -
Formate-hydrogen lyase | Formate + H+ → CO2 + Hydrogen | cytosol | - | (hycG and hycF and hycE and hycD and hycC and hycB and fdhF) or (hyfA and hyfB and hyfC and hyfD and hyfE and hyfF and hyfG and hyfH and hyfI and hyfJ and fdhF) | - Closed in the default model.
Oxaloacetate decarboxylase | H+ + Oxaloacetate → CO2 + Pyruvate | cytosol | 1.1.1.38, 1.1.1.40, 4.1.1.3 | eda | -

Genes: mhpF, adhE, purT, ackA, tdcD, frmA, adhP, hycG, hycF, hycE, hycD, hycC, hycB, fdhF, hyfA, hyfB, hyfC, hyfD, hyfE, hyfF, hyfG, hyfH, hyfI, hyfJ, ldhA, dld, eda, pflA, pflB, tdcE, pflD, pflC, grcA, pta, eutD

Subsystem: Pyruvate metabolism